dTDP-L-rhamnose biosynthesis in Enterobacter hormaechei
Subsystem of Enterobacter-Hormaechei (paromita98/RECONSTRUCTION-OF-GENOME-SCALE-METABOLIC-MODEL), a genome-scale metabolic model of Enterobacter hormaechei. It holds 10 reactions and 5 genes.

- Glucose-1-phosphate <=> D-glucose-6-phosphate in the cytosol. alpha-D-Glucose 1-phosphate 1,6-phosphomutase (EC 5.4.2.2, 2.7.5.1), encoded by NZ_CP035385_1_3083795_3082434 or NZ_CP035385_1_3094899_3093532.
- Ribose 1-phosphate <=> ribose-5-phosphate in the cytosol. D-Ribose 1,5-phosphomutase (EC 5.4.2.7, 2.7.5.6), encoded by NZ_CP035385_1_3083795_3082434 or NZ_CP035385_1_3094899_3093532 or NZ_CP035385_1_621219_622439.
- Glucose-1-phosphate + TTP <=> PPi + dTDPglucose in the cytosol. dTTP:alpha-D-glucose-1-phosphate thymidylyltransferase (EC 2.7.7.24), encoded by NZ_CP035385_1_3069983_3069126.
- dTDPglucose => H2O + dTDP-4-oxo-6-deoxy-D-glucose in the cytosol. dTDPglucose 4,6-hydro-lyase (EC 4.2.1.46), encoded by NZ_CP035385_1_3071063_3070005.
- dTDP-4-oxo-6-deoxy-D-glucose <=> dTDP-4-oxo-L-rhamnose in the cytosol. dTDP-4-dehydro-6-deoxy-D-glucose 3,5-epimerase (EC 5.1.3.13), no gene assigned.
- NADP + dTDP-rhamnose <=> H+ + NADPH + dTDP-4-oxo-L-rhamnose in the cytosol. dTDP-6-deoxy-L-mannose:NADP+ 4-oxidoreductase (EC 1.1.1.133), no gene assigned.
- alpha-D-Hexose 1-phosphate <=> alpha-D-Hexose 6-phosphate in the cytosol. alpha-D-Hexose 1-phosphate 1,6-phosphomutase (EC 5.4.2.2, 2.7.5.1), encoded by NZ_CP035385_1_3083795_3082434 or NZ_CP035385_1_3094899_3093532.
- NADP + GDP-L-rhamnose <=> H+ + NADPH + GDP-4-oxo-L-rhamnose in the cytosol. dTDP-6-deoxy-L-mannose:NADP+ 4-oxidoreductase (EC 1.1.1.133), no gene assigned.
- Glucose-1-phosphate <=> beta-D-Glucose 6-phosphate in the cytosol. alpha-D-glucose 1,6-phosphomutase (EC 5.4.2.2, 2.7.5.1), encoded by NZ_CP035385_1_3083795_3082434 or NZ_CP035385_1_3094899_3093532.
- Ribose 1-phosphate <=> alpha-D-Ribose 5-phosphate in the cytosol. D-Ribose 1,5-phosphomutase (EC 5.4.2.7, 2.7.5.6), encoded by NZ_CP035385_1_3083795_3082434 or NZ_CP035385_1_3094899_3093532 or NZ_CP035385_1_621219_622439.

Genes: NZ_CP035385_1_3083795_3082434, NZ_CP035385_1_3094899_3093532, NZ_CP035385_1_621219_622439, NZ_CP035385_1_3069983_3069126, NZ_CP035385_1_3071063_3070005